S-(6-hydroxy-4-methylhexan-4-yl)-L-cysteinylglycine degradation in an organism or community that the file does not name
Subsystem of Bl_obeum_A2162 (cumbof/muODE), a genome-scale metabolic model of an organism or community that the file does not name. It holds 7 reactions and 2 genes.

- H2O + L-Cysteine -> Pyruvate + H+ + NH3 + H2S in the cytosol. L-Cysteine hydrogen-sulfide-lyase (deaminating; pyruvate-forming) (EC 4.4.1.13), encoded by NZ_DS483516_1_184 or NZ_DS483518_1_344.
- H2O + L-Cystine <-> Pyruvate + NH3 + Thiocysteine in the cytosol. L-Cystine L-Cysteine-lyase (deaminating) (EC 4.4.1.13), encoded by NZ_DS483516_1_184 or NZ_DS483518_1_344.
- H2O + Cystathionine -> Pyruvate + NH3 + Homocysteine in the cytosol. Cystathionine L-homocysteine-lyase (deaminating) (EC 4.4.1.13), encoded by NZ_DS483518_1_344.
- H2O + Selenocystathionine -> Pyruvate + NH3 + Selenohomocysteine in the cytosol. Selenocystathionine L-homocysteine-lyase (deaminating) (EC 4.4.1.13), encoded by NZ_DS483518_1_344.
- H+ + H2O + S-Alkyl-L-cysteine -> Pyruvate + NH3 + Alkyl thiol in the cytosol. S-Alkyl-L-cysteine alkylthiol-lyase (deaminating) (EC 4.4.1.13), encoded by NZ_DS483518_1_344.
- H+ + H2O + S-Aryl-L-cysteine -> Pyruvate + NH3 + RSH in the cytosol. RS-CH2-CH(NH3+)COO- thiol-lyase (deaminating) (EC 4.4.1.13), encoded by NZ_DS483518_1_344.
- H2O + (2R)-2-azaniumyl-4-{[(2R)-2-azaniumyl-2-carboxylatoethyl]sulfanyl}butanoate -> Pyruvate + NH3 + Homocysteine in the cytosol. L-cystathionine L-homocysteine-lyase (deaminating; pyruvate-forming) (EC 4.4.1.13), encoded by NZ_DS483518_1_344.